Biosynthesis of type II polyketide products in an organism or community that the file does not name
Subsystem of Automatically generated from KEGG database (eljungqvist/eciGEL), a genome-scale metabolic model of an organism or community that the file does not name. It holds 3 reactions and 1 gene.

1. dTDP-beta-L-rhamnose:8-demethyltetracenomycin-C alpha-L-rhamnosyltransferase, EC 2.4.1.331
   dTDP-L-rhamnose + 8-Demethyltetracenomycin C => H+ + dTDP + 8-Demethyl-8-alpha-L-rhamnosyltetracenomycin C  (cytosol)
   Genes: IB49_07180
   Note: Included by getKEGGModelForOrganism (using HMMs)

2. S-adenosyl-L-methionine:8-demethyl-8-alpha-L-rhamnosyltetracenomycin-C 2'-O-methyltransferase, EC 2.1.1.305
   S-Adenosyl-L-methionine + 8-Demethyl-8-alpha-L-rhamnosyltetracenomycin C <=> S-Adenosyl-L-homocysteine + H+ + 8-Demethyl-8-(2-O-methyl-alpha-L-rhamnosyl)tetracenomycin C  (cytosol)
   Genes: IB49_07180
   Note: Included by getKEGGModelForOrganism (using HMMs)

3. S-adenosyl-L-methionine:8-demethyl-8-(2-methoxy-alpha-L-rhamnosyl)tetracenomycin-C 3'-O-methyltransferase, EC 2.1.1.306
   S-Adenosyl-L-methionine + 8-Demethyl-8-(2-O-methyl-alpha-L-rhamnosyl)tetracenomycin C <=> S-Adenosyl-L-homocysteine + H+ + 8-Demethyl-8-(2,3-di-O-methyl-alpha-L-rhamnosyl)tetracenomycin C  (cytosol)
   Genes: IB49_07180
   Note: Included by getKEGGModelForOrganism (using HMMs)